One subsystem of complete metabolite info (LewisLabUCSD/celegans_reconciliation), a genome-scale metabolic model of an organism or community that the file does not name: 108 reactions and 20 genes.

1. superoxide anion transport via diffusion (mitochondria)
   nt_pentose_ring [cytosol] <=> Protein N6,N6,N6-trimethyl-L-lysine [extracellular space]

2. cmp transport to mitochndria
   clpn_BAC => CMP C9H12N3O8P  (extracellular space)
   Note: Citations: none

3. Isoleucine mitochondrial transport
   Isocitrate [cytosol] <=> Isocitrate [nucleus]

4. dCTP transport via ADP antiport
   ADP C10H12N5O10P2 [extracellular space] + DCMP C9H12N3O7P [nucleus] => Adenosylcobalamin [nucleus] + DCTP C9H12N3O13P3 [extracellular space]
   Genes: C42C1.10

5. ADP/ATP transporter, mitochondrial, EC 2.7.4.6
   ATP C10H12N5O13P3 [extracellular space] + Adenosylcobalamin [nucleus] => L-Allo-threonine [cytosol] + ADP C10H12N5O10P2 [extracellular space]
   Genes: (K01H12.2) or (T01B11.4) or (W02D3.6) or (T27E9.1)

6. phosphatidylserine flippase
   h_i [cytosol] + L-Allo-threonine [cytosol] + protSgerCmet [cytosol] => phenanthrene [cytosol] + 2 Guanine [mitochondrion] + Adenosylcobalamin [nucleus] + protSgerCmet [cytosol]
   Genes: Y49E10.11

7. aspartate-glutamate mitochondrial shuttle
   Guanine [mitochondrion] + L-Glutamine [extracellular space] + L-Aspartate [extracellular space] <=> L-Gulono-1,4-lactone [cytosol] + L-Glutaminyl-tRNA(Gln) [cytosol] + D-Aspartate [nucleus]
   Genes: K02F3.2

8. cysteinesulfinate-aspartate mitochondrial shuttle
   3-Sulfino-L-alanine [mitochondrion] + D-Aspartate [nucleus] <=> 3-Sulfino-L-alanine [cytosol] + L-Aspartate [extracellular space]
   Genes: K02F3.2

9. L-aspartate transport, mitochondrial
   D-Aspartate [nucleus] <=> L-Aspartate [extracellular space]

10. L-glutamate reversible transport via proton symport, mitochondrial
   Guanine [mitochondrion] + L-Glutamine [extracellular space] <=> L-Gulono-1,4-lactone [cytosol] + L-Glutaminyl-tRNA(Gln) [cytosol]
   Genes: (F55G1.5) or (K02F3.2) or (F20D1.9)

11. arginine mitochondrial transport via ornithine carrier
   L-Gulono-1,4-lactone [cytosol] + D-Arginine [cytosol] <=> Guanine [mitochondrion] + L-Arginine [cytosol]
   Genes: T10F2.2

12. Lysine mitochondrial transport via ornithine carrier
   L-Gulono-1,4-lactone [cytosol] + lpglyc [cytosol] <=> Guanine [mitochondrion] + lphol [cytosol]
   Genes: T10F2.2

13. Uncoupling protein
   Guanine [mitochondrion] => L-Gulono-1,4-lactone [cytosol]
   Genes: K07B1.3

14. ornithine mitochondrial transport via proton antiport
   Guanine [mitochondrion] + Hydroxide ion HO [cytosol] <=> L-Gulono-1,4-lactone [cytosol] + oh [cytosol]
   Genes: T10F2.2

15. 4-methyl-2-oxopentanoate mitochondrial transport  via proton symport
   4-Methyl-2-oxopentanoate [cytosol] + Guanine [mitochondrion] => 4-Methyl-2-oxopentanoate [mitochondrion] + L-Gulono-1,4-lactone [cytosol]

16. malate transport, mitochondrial
   L-Phenylalanyl-tRNA(Phe) [mitochondrion] + m7nag2dp [cytosol] <=> phenanthrene [cytosol] + m8gnpp [cytosol]
   Genes: K11G12.5

17. alpha-ketoglutarate/malate transporter
   2-Oxoglutarate [extracellular space] + m7nag2dp [cytosol] <=> akdhap [cytosol] + m8gnpp [cytosol]
   Genes: B0432.4

18. citrate transport, mitochondrial
   cinnavalininate [cytosol] + m8gnpp [cytosol] <=> Citrate [extracellular space] + m7nag2dp [cytosol]
   Genes: K11H3.3
   Note: NOTES: antiport with malate IF

19. citrate transport, mitochondrial
   cinnavalininate [cytosol] + pe [extracellular space] <=> Citrate [extracellular space] + Pyridoxine 5'-phosphate [mitochondrion]
   Genes: K11H3.3

20. Malate:sulfite antiport, mitochondrial
   Sl L c + m7nag2dp <=> S-Formylglutathione + m8gnpp  (cytosol)
   Genes: K11G12.5

21. Fumarate:sulfite antiport, mitochondrial
   Sl L c [cytosol] + L-Fucose 1-phosphate [nucleus] <=> S-Formylglutathione [cytosol] + Fumarate [cytosol]
   Genes: K11G12.5

22. Fumarate:sulfate antiport, mitochondrial
   Se-methylselenocysteine [cytosol] + L-Fucose 1-phosphate [nucleus] <=> small_mpts [cytosol] + Fumarate [cytosol]
   Genes: K11G12.5

23. fumarate transport, mitochondrial
   L-Phenylalanyl-tRNA(Phe) [mitochondrion] + L-Fucose 1-phosphate [nucleus] <=> phenanthrene [cytosol] + Fumarate [cytosol]
   Genes: K11G12.5

24. Fumarate:thiosulfate antiport, mitochondrial
   trunc_dextrin [cytosol] + L-Fucose 1-phosphate [nucleus] <=> L-Tryptophanyl-tRNA(Trp) [cytosol] + Fumarate [cytosol]
   Genes: K11G12.5

25. malate:thiosulfate antiport, mitochondrial
   trunc_dextrin + m7nag2dp <=> L-Tryptophanyl-tRNA(Trp) + m8gnpp  (cytosol)
   Genes: K11G12.5

26. Malate:sulfate antiport, mitochondrial
   Se-methylselenocysteine + m7nag2dp <=> small_mpts + m8gnpp  (cytosol)
   Genes: K11G12.5

27. malate transport, mitochondrial
   L-Phenylalanyl-tRNA(Phe) [mitochondrion] + m7nag2dp [cytosol] <=> phenanthrene [cytosol] + m8gnpp [cytosol]
   Genes: K11G12.5

28. succinate transport, mitochondrial
   L-Phenylalanyl-tRNA(Phe) [mitochondrion] + Stearoyl-CoA (n-C18:0CoA) [cytosol] <=> phenanthrene [cytosol] + Stearoyl-CoA (n-C18:0CoA) [nucleus]
   Genes: K11G12.5

29. dCTP transport via ATP antiport
   ATP C10H12N5O13P3 [extracellular space] + DCMP C9H12N3O7P [nucleus] => L-Allo-threonine [cytosol] + DCTP C9H12N3O13P3 [extracellular space]
   Genes: C42C1.10

30. dGTP transport via ATP antiport
   ATP C10H12N5O13P3 [extracellular space] + Deoxyguanosine [nucleus] => L-Allo-threonine [cytosol] + DGTP C10H12N5O13P3 [extracellular space]
   Genes: C42C1.10

31. dGTP transport via ADP antiport
   Deoxyguanosine [nucleus] + ADP C10H12N5O10P2 [extracellular space] => DGTP C10H12N5O13P3 [extracellular space] + Adenosylcobalamin [nucleus]
   Genes: C42C1.10

32. dATP transport via ADP antiport
   DAMP C10H12N5O6P [nucleus] + ADP C10H12N5O10P2 [extracellular space] => DATP C10H12N5O12P3 [extracellular space] + Adenosylcobalamin [nucleus]
   Genes: C42C1.10

33. dATP transport via ATP antiport
   ATP C10H12N5O13P3 [extracellular space] + DAMP C10H12N5O6P [nucleus] => L-Allo-threonine [cytosol] + DATP C10H12N5O12P3 [extracellular space]
   Genes: C42C1.10

34. dUTP transport via ADP antiport
   ADP C10H12N5O10P2 [extracellular space] + Deoxyuridine [nucleus] => Adenosylcobalamin [nucleus] + DUTP C9H11N2O14P3 [extracellular space]
   Genes: C42C1.10

35. dUTP transport via ATP antiport
   ATP C10H12N5O13P3 [extracellular space] + Deoxyuridine [nucleus] => L-Allo-threonine [cytosol] + DUTP C9H11N2O14P3 [extracellular space]
   Genes: C42C1.10

36. O-acetylcarnintine transport into mitochondria via diffusion
   O Acetylcarnitine C9H17NO4 [cytosol] => O Acetylcarnitine C9H17NO4 [mitochondrion]
   Genes: F49E8.5
   Evidence: PMID 7774589
   Note: NOTES: PMID:7774589

37. O-Butanoylcarnitine transport into mitochondria via diffusion
   O2 [nucleus] => Superoxide anion [cytosol]
   Genes: F49E8.5
   Evidence: PMID 7774589
   Note: NOTES: PMID:7774589

38. O-hexanoylcarnitine transport into mitochondria via diffusion
   Tetracosanoyl-ACP (n-C24:0) [mitochondrion] => Tetracosanoyl-ACP (n-C24:0) [nucleus]
   Genes: F49E8.5
   Evidence: PMID 7774589
   Note: NOTES: PMID:7774589

39. O-octanoylcarnitine transport into mitochondria via diffusion
   c35rnmp [mitochondrion] => Octanoyl carnitine [cytosol]
   Genes: F49E8.5
   Evidence: PMID 7774589
   Note: NOTES: PMID:7774589

40. O-decanoylcarnitine transport into mitochondria via diffusion
   7-Dehydrodesmosterol => deccar  (cytosol)
   Genes: F49E8.5
   Evidence: PMID 7774589
   Note: NOTES: PMID:7774589

41. O-lauroylcarnitine transport into mitochondria via diffusion
   L-Lactate => D-Lactate  (cytosol)
   Genes: F49E8.5
   Evidence: PMID 7774589
   Note: NOTES: PMID:7774589

42. O-Myristoylcarnitine transport into mitochondria via diffusion
   lipa_BAC => lipo_domain  (extracellular space)
   Genes: F49E8.5
   Evidence: PMID 7774589
   Note: NOTES: PMID:7774589

43. O-Palmitoylcarnitine transport into mitochondria via diffusion
   Phosphate [mitochondrion] => Phosphate [nucleus]
   Genes: F49E8.5
   Evidence: PMID 7774589
   Note: NOTES: PMID:7774589

44. O-Arachidoylcarnitine transport into mitochondria via diffusion
   Arachidyl coenzyme A => Arachidyl carnitine  (cytosol)
   Genes: F49E8.5
   Evidence: PMID 7774589
   Note: NOTES: PMID:7774589

45. O-docosanoylcarnitine transport into mitochondria via diffusion
   Docosanoyl Coenzyme A [nucleus] => docoscrn [cytosol]
   Genes: F49E8.5
   Evidence: PMID 7774589
   Note: NOTES: PMID:7774589

46. O-tetracosanoylcarnitine transport into mitochondria via diffusion
   T antigen (core 1) [cytosol] => T antigen (core 1) [extracellular space]
   Genes: F49E8.5
   Evidence: PMID 7774589
   Note: NOTES: PMID:7774589

47. O-cerotoylcarnitine transport into mitochondria via diffusion
   ceracp => cercar  (cytosol)
   Genes: F49E8.5
   Evidence: PMID 7774589
   Note: NOTES: PMID:7774589

48. O-octadecanoylcarnitine transport into mitochondria via diffusion
   octlipo_domain [cytosol] => octlipo_domain [extracellular space]
   Genes: F49E8.5
   Evidence: PMID 7774589
   Note: NOTES: PMID:7774589

49. S-Adenosyl-L-methionine reversible transport, mitochondrial
   S-Adenosyl-L-homocysteine [cytosol] + amehl [extracellular space] <=> ag3pc [cytosol] + S-Adenosyl-L-methionine [extracellular space]
   Genes: D1046.3

50. H2O transport, mitochondrial
   h_i [cytosol] <=> Carbonic acid [extracellular space]
   Genes: (F40F9.9) or (C32C4.2)

51. adenosine facilated transport in mitochondria
   admnsyl [cytosol] <=> Adenosine [extracellular space]
   Genes: (ZK809.4) or (K09A9.3)
   Evidence: PMID 15371014
   Note: NOTES: PMID: 15371014

52. cytidine facilated transport in mitochondria
   cytc_red [extracellular space] <=> Cytidine [cytosol]
   Genes: (ZK809.4) or (K09A9.3)
   Evidence: PMID 15371014
   Note: NOTES: PMID: 15371014

53. guanosine facilated transport in mitochondria
   Glycophosphatidylinositol (GPI) signal sequence (C-terminal peptide) [cytosol] <=> Glycophosphatidylinositol (GPI) signal sequence (C-terminal peptide) [extracellular space]
   Genes: (ZK809.4) or (K09A9.3)
   Evidence: PMID 15371014
   Note: NOTES: PMID: 15371014

54. Ubiquinone-8 transport in mitochondria
   Pyruvate [cytosol] <=> Pyruvate [mitochondrion]
   Note: NOTES: Ubiquinone-8 can be used as Ubiquinone (JG)

55. glycerol transport
   D-Glyceraldehyde [mitochondrion] <=> Glycine betaine [cytosol]
   Note: ORIGIN: Recon 1

56. Cyanide transport via diffusion (mitochondrial)
   cu2 <=> Hydrogen cyanide  (extracellular space)
   Note: NOTES: assumed to be readily diffusible  MM

57. L-carnitine transport out of mitochondria via diffusion
   crmp [nucleus] => L-Carnitine [extracellular space]
   Genes: F49E8.5
   Evidence: PMID 7774589
   Note: NOTES: PMID:7774589

58. leucine mitochondrial transport
   D-Lactaldehyde <=> lcar  (cytosol)

59. Valine reversible mitochondrial transport
   Vaccenic acid <=> Vaccenyl coenzyme A  (mitochondrion)

60. Cystein reversible mitochondrial transport
   cyanala [mitochondrion] <=> L-Cysteine [extracellular space]

61. L-proline transport, mitochondrial
   Diphosphoinositol tetrakisphosphate C6H7O24P6 [cytosol] <=> pppi [mitochondrion]

62. choline transport via diffusion (cytosol to mitochondria)
   5alpha-Cholesta-7,24-dien-3beta-ol <=> Choline  (extracellular space)
   Evidence: PMID 10984

63. 5,6,7,8-Tetrahydrofolate transport, diffusion, mitochondrial
   3alpha,7alpha,12alpha-Trihydroxy-5beta-cholestan-26-al <=> 3alpha,7alpha,12alpha-Trihydroxy-5beta-cholestanoate  (mitochondrion)
   Evidence: PMID 11375437

64. glycerol-3-phosphate shuttle
   Glycerol [mitochondrion] => glyc_R [cytosol]

65. formate mitochondrial transport
   Formate [extracellular space] <=> Folatepolyglutamate_n [cytosol]
   Note: NOTES: NCD,IT

66. M SOLANESYL PYROPHOSPHATE mitochondrial transport
   nonadp [cytosol] <=> nmp [mitochondrion]

67. HX mitochondrial transport
   hoxiccoa [nucleus] <=> hoxiccoa [mitochondrion]

68. CO2 transport (diffusion), mitochondrial
   Carbon monoxide <=> CO2  (extracellular space)
   Evidence: PMID 3081508

69. CoA transporter
   CO2 [nucleus] <=> CoA [extracellular space]

70. 4-aminobutanoate mitochondrial transport via diffusion
   4-Aminobutanoate <=> 4-Aminobutanoate  (mitochondrion)
   Evidence: PMID 10407778
   Note: ORIGIN: Recon 1

71. dCTP transport via dCDP antiport
   DCDP C9H12N3O10P2 [extracellular space] + DCMP C9H12N3O7P [nucleus] => N6-(1,2-Dicarboxyethyl)-AMP [nucleus] + DCTP C9H12N3O13P3 [extracellular space]
   Genes: C42C1.10

72. dCDP transport via dUDP antiport
   N6-(1,2-Dicarboxyethyl)-AMP [nucleus] + DUDP C9H11N2O11P2 [extracellular space] => DCDP C9H12N3O10P2 [extracellular space] + DTTP C10H13N2O14P3 [nucleus]
   Genes: C42C1.10

73. dADP transport via dCDP antiport
   Deoxyadenosine [extracellular space] + DCDP C9H12N3O10P2 [extracellular space] => DADP C10H12N5O9P2 [extracellular space] + N6-(1,2-Dicarboxyethyl)-AMP [nucleus]
   Genes: C42C1.10

74. dCTP transport via dADP antiport
   DADP C10H12N5O9P2 [extracellular space] + DCMP C9H12N3O7P [nucleus] => Deoxyadenosine [extracellular space] + DCTP C9H12N3O13P3 [extracellular space]
   Genes: C42C1.10

75. dADP transport via dGDP antiport
   DGDP C10H12N5O10P2 + Deoxyadenosine => deg9 + DADP C10H12N5O9P2  (extracellular space)
   Genes: C42C1.10

76. dGTP transport via dADP antiport
   DADP C10H12N5O9P2 [extracellular space] + Deoxyguanosine [nucleus] => Deoxyadenosine [extracellular space] + DGTP C10H12N5O13P3 [extracellular space]
   Genes: C42C1.10

77. dADP transport via ADP antiport
   Deoxyadenosine [extracellular space] + ADP C10H12N5O10P2 [extracellular space] => DADP C10H12N5O9P2 [extracellular space] + Adenosylcobalamin [nucleus]
   Genes: C42C1.10

78. dUDP transport via dADP antiport
   DADP C10H12N5O9P2 [extracellular space] + DTTP C10H13N2O14P3 [nucleus] => Deoxyadenosine [extracellular space] + DUDP C9H11N2O11P2 [extracellular space]
   Genes: C42C1.10

79. dADP transport via ATP antiport
   ATP C10H12N5O13P3 [extracellular space] + Deoxyadenosine [extracellular space] => L-Allo-threonine [cytosol] + DADP C10H12N5O9P2 [extracellular space]
   Genes: C42C1.10

80. dTDP transport via dADP antiport
   DADP C10H12N5O9P2 + Desmosterol; 3beta-cholesta-5,24-dien-3-ol => Deoxyadenosine + DTDP C10H13N2O11P2  (extracellular space)
   Genes: C42C1.10

81. dUDP transport via dTDP antiport
   DTDP C10H13N2O11P2 [extracellular space] + DTTP C10H13N2O14P3 [nucleus] => Desmosterol; 3beta-cholesta-5,24-dien-3-ol [extracellular space] + DUDP C9H11N2O11P2 [extracellular space]
   Genes: C42C1.10

82. dTDP transport via ATP antiport
   ATP C10H12N5O13P3 [extracellular space] + Desmosterol; 3beta-cholesta-5,24-dien-3-ol [extracellular space] => L-Allo-threonine [cytosol] + DTDP C10H13N2O11P2 [extracellular space]
   Genes: C42C1.10

83. dCDP transport via dTDP antiport
   N6-(1,2-Dicarboxyethyl)-AMP [nucleus] + DTDP C10H13N2O11P2 [extracellular space] => DCDP C9H12N3O10P2 [extracellular space] + Desmosterol; 3beta-cholesta-5,24-dien-3-ol [extracellular space]
   Genes: C42C1.10

84. dUDP transport via dCDP antiport
   DCDP C9H12N3O10P2 [extracellular space] + DTTP C10H13N2O14P3 [nucleus] => N6-(1,2-Dicarboxyethyl)-AMP [nucleus] + DUDP C9H11N2O11P2 [extracellular space]
   Genes: C42C1.10

85. dCDP transport via dGDP antiport
   DGDP C10H12N5O10P2 [extracellular space] + N6-(1,2-Dicarboxyethyl)-AMP [nucleus] => deg9 [extracellular space] + DCDP C9H12N3O10P2 [extracellular space]
   Genes: C42C1.10

86. dGDP transport via dCDP antiport
   deg9 [extracellular space] + DCDP C9H12N3O10P2 [extracellular space] => DGDP C10H12N5O10P2 [extracellular space] + N6-(1,2-Dicarboxyethyl)-AMP [nucleus]
   Genes: C42C1.10

87. dCDP transport via dADP antiport
   DADP C10H12N5O9P2 [extracellular space] + N6-(1,2-Dicarboxyethyl)-AMP [nucleus] => Deoxyadenosine [extracellular space] + DCDP C9H12N3O10P2 [extracellular space]
   Genes: C42C1.10

88. dATP transport via dCDP antiport
   DAMP C10H12N5O6P [nucleus] + DCDP C9H12N3O10P2 [extracellular space] => DATP C10H12N5O12P3 [extracellular space] + N6-(1,2-Dicarboxyethyl)-AMP [nucleus]
   Genes: C42C1.10

89. dCDP transport via ADP antiport
   ADP C10H12N5O10P2 [extracellular space] + N6-(1,2-Dicarboxyethyl)-AMP [nucleus] => Adenosylcobalamin [nucleus] + DCDP C9H12N3O10P2 [extracellular space]
   Genes: C42C1.10

90. dUTP transport via dCDP antiport
   DCDP C9H12N3O10P2 [extracellular space] + Deoxyuridine [nucleus] => N6-(1,2-Dicarboxyethyl)-AMP [nucleus] + DUTP C9H11N2O14P3 [extracellular space]
   Genes: C42C1.10

91. dCDP transport via ATP antiport
   ATP C10H12N5O13P3 [extracellular space] + N6-(1,2-Dicarboxyethyl)-AMP [nucleus] => L-Allo-threonine [cytosol] + DCDP C9H12N3O10P2 [extracellular space]
   Genes: C42C1.10

92. dCTP transport via dGDP antiport
   DGDP C10H12N5O10P2 [extracellular space] + DCMP C9H12N3O7P [nucleus] => deg9 [extracellular space] + DCTP C9H12N3O13P3 [extracellular space]
   Genes: C42C1.10

93. dGDP transport via ATP antiport
   deg9 [extracellular space] + ATP C10H12N5O13P3 [extracellular space] => DGDP C10H12N5O10P2 [extracellular space] + L-Allo-threonine [cytosol]
   Genes: C42C1.10

94. dUDP transport via dGDP antiport
   DGDP C10H12N5O10P2 [extracellular space] + DTTP C10H13N2O14P3 [nucleus] => deg9 [extracellular space] + DUDP C9H11N2O11P2 [extracellular space]
   Genes: C42C1.10

95. dGDP transport via dUDP antiport
   deg9 [extracellular space] + DUDP C9H11N2O11P2 [extracellular space] => DGDP C10H12N5O10P2 [extracellular space] + DTTP C10H13N2O14P3 [nucleus]
   Genes: C42C1.10

96. dTDP transport via dGTP antiport
   DGDP C10H12N5O10P2 + Desmosterol; 3beta-cholesta-5,24-dien-3-ol => deg9 + DTDP C10H13N2O11P2  (extracellular space)
   Genes: C42C1.10

97. dGDP transport via dTDP antiport
   deg9 + DTDP C10H13N2O11P2 => DGDP C10H12N5O10P2 + Desmosterol; 3beta-cholesta-5,24-dien-3-ol  (extracellular space)
   Genes: C42C1.10

98. dUTP transport via dGDP antiport
   DGDP C10H12N5O10P2 [extracellular space] + Deoxyuridine [nucleus] => deg9 [extracellular space] + DUTP C9H11N2O14P3 [extracellular space]
   Genes: C42C1.10

99. dGDP transport via dADP antiport
   deg9 + DADP C10H12N5O9P2 => DGDP C10H12N5O10P2 + Deoxyadenosine  (extracellular space)
   Genes: C42C1.10

100. dTDP transport via ADP antiport
   ADP C10H12N5O10P2 [extracellular space] + Desmosterol; 3beta-cholesta-5,24-dien-3-ol [extracellular space] => Adenosylcobalamin [nucleus] + DTDP C10H13N2O11P2 [extracellular space]
   Genes: C42C1.10

101. dUTP transport via dTDP antiport
   DTDP C10H13N2O11P2 [extracellular space] + Deoxyuridine [nucleus] => Desmosterol; 3beta-cholesta-5,24-dien-3-ol [extracellular space] + DUTP C9H11N2O14P3 [extracellular space]
   Genes: C42C1.10

102. dTDP transport via dUDP antiport
   Desmosterol; 3beta-cholesta-5,24-dien-3-ol [extracellular space] + DUDP C9H11N2O11P2 [extracellular space] => DTDP C10H13N2O11P2 [extracellular space] + DTTP C10H13N2O14P3 [nucleus]
   Genes: C42C1.10

103. dUDP transport via ADP antiport
   ADP C10H12N5O10P2 [extracellular space] + DTTP C10H13N2O14P3 [nucleus] => Adenosylcobalamin [nucleus] + DUDP C9H11N2O11P2 [extracellular space]
   Genes: C42C1.10

104. dCTP transport via dUDP antiport
   DCMP C9H12N3O7P [nucleus] + DUDP C9H11N2O11P2 [extracellular space] => DCTP C9H12N3O13P3 [extracellular space] + DTTP C10H13N2O14P3 [nucleus]
   Genes: C42C1.10

105. dUDP transport via ATP antiport
   ATP C10H12N5O13P3 [extracellular space] + DTTP C10H13N2O14P3 [nucleus] => L-Allo-threonine [cytosol] + DUDP C9H11N2O11P2 [extracellular space]
   Genes: C42C1.10

106. dUTP transport via dUDP antiport
   Deoxyuridine [nucleus] + DUDP C9H11N2O11P2 [extracellular space] => DUTP C9H11N2O14P3 [extracellular space] + DTTP C10H13N2O14P3 [nucleus]
   Genes: C42C1.10

107. dUTP transport via dADP antiport
   DADP C10H12N5O9P2 [extracellular space] + Deoxyuridine [nucleus] => Deoxyadenosine [extracellular space] + DUTP C9H11N2O14P3 [extracellular space]
   Genes: C42C1.10

108. an O-acylcarnitine transport into mitochondria via diffusion
   acycrn => acycrn  (cytosol)
   Genes: F49E8.5
   Evidence: PMID 7774589
   Note: NOTES: PMID:7774589

Genes: C42C1.10, K02F3.2, B0432.4, K11H3.3, K11G12.5, F49E8.5, D1046.3, T10F2.2, F55G1.5, F20D1.9, F40F9.9, C32C4.2, K07B1.3, Y49E10.11, ZK809.4, K09A9.3, K01H12.2, T01B11.4, W02D3.6, T27E9.1

Subsystem: Transport, Mitochondrial